Aminosugar metabolism in Salmonella enterica subsp enterica serovar Newport str CVM 21554
Subsystem of AGORA2 Salmonella enterica subsp enterica serovar Newport str CVM 21554, a genome-scale metabolic model of Salmonella enterica subsp enterica serovar Newport str CVM 21554, version 2.01. It holds 16 reactions and 12 genes.

- N-acetyl-D-glucosamine + ATP → N-acetyl-D-glucosamine 6-phosphate(2-) + ADP + H+ in the cytosol. N-Acetylglucosamine Kinase (EC 2.7.1.59), no gene assigned.
- N-acetyl-D-glucosamine 6-phosphate(2-) + H2O → Acetate + D-Glucosamine 6-phosphate in the cytosol. N-Acetylglucosamine-6-Phosphate Deacetylase (EC 3.5.1.25), no gene assigned.
- D-Glucosamine 6-phosphate + H2O → D-Fructose 6-phosphate + Ammonium in the cytosol. Glucosamine-6-Phosphate Deaminase (EC 3.5.99.6), encoded by SEEN554_09895.
- D-Fructose 6-phosphate + L-glutamine → D-Glucosamine 6-phosphate + L-glutamate in the cytosol. Glutamine-Fructose-6-Phosphate Transaminase (EC 2.6.1.16), encoded by 858308.3.3041.peg or 858308.3.335.peg or 858308.3.640.peg.
- N-acetyl-D-mannosamine 6-phosphate(2-) ⇌ N-acetyl-D-glucosamine 6-phosphate(2-) in the cytosol. N-acetylmannosamine 6-phosphate epimerase (EC 5.1.3.9), encoded by SEEN554_07830.
- N-acetylneuraminate → N-acetyl-D-mannosamine + Pyruvate in the cytosol. N-Acetylneuraminate lyase (EC 4.1.3.3), encoded by SEEN554_19560.
- N-acetyl-D-mannosamine + ATP → N-acetyl-D-mannosamine 6-phosphate(2-) + ADP + H+ in the cytosol. N-Acetyl-D-Mannosamine Kinase (EC 2.7.1.60), no gene assigned.
- H2O + UDP-N-acetyl-alpha-D-glucosamine(2-) ⇌ N-acetyl-D-mannosamine + H+ + UDP in the cytosol. UDP-N-acetyl-D-glucosamine 2-epimerase (Hydrolysis) (EC 3.2.1.183, 5.1.3.14, 5.1.3.7), encoded by SEEN554_16660.
- CDPglucose → CDP-4-dehydro-6-deoxy-D-glucose + H2O in the cytosol. CDPglucose 4,6-hydro-lyase (EC 4.2.1.45), encoded by SEEN554_02620.
- ATP + D-Glucosamine → ADP + D-Glucosamine 6-phosphate + H+ in the cytosol. Hexokinase (D-Glucosamine:ATP) (EC 2.7.1.1, 2.7.1.8), no gene assigned.
- N-Acetyl-D-glucosamine 1-phosphate + H+ + UTP → Diphosphate + UDP-N-acetyl-alpha-D-glucosamine(2-) in the cytosol. UDP-N-Acetylglucosamine Diphosphorylase (EC 2.7.7.23), encoded by 858308.3.641_5_4.peg.
- UDP-N-acetyl-alpha-D-glucosamine(2-) ⇌ UDP-N-acetyl-D-mannosamine in the cytosol. UDP-N-acetylglucosamine 2-epimerase (EC 5.1.3.14), encoded by SEEN554_16660.
- UDP-N-acetyl-alpha-D-glucosamine(2-) ⇌ UDP-N-acetyl-D-galactosamine(2-) in the cytosol. UDP-N-Acetylglucosamine 4-Epimerase (EC 5.1.3.7), encoded by SEEN554_09425 or SEEN554_09425.
- (R)-3-Hydroxytetradecanoyl-[acyl-carrier protein] + UDP-N-acetyl-alpha-D-glucosamine(2-) ⇌ acyl carrier protein + UDP-3-O-(3-hydroxytetradecanoyl)-N-acetylglucosamine in the cytosol. UDP-N-acetylglucosamine acyltransferase (EC 2.3.1.129), encoded by SEEN554_12245.
- Phosphoenolpyruvate + UDP-N-acetyl-alpha-D-glucosamine(2-) ⇌ phosphate + UDP-N-acetyl-3-O-(1-carboxyvinyl)-D-glucosamine in the cytosol. UDP-N-acetylglucosamine 1-carboxyvinyltransferase (EC 2.5.1.7), no gene assigned.
- UDP-D-galactose(2-) → UDP-D-galacto-1,4-furanose in the cytosol. UDPgalactopyranose mutase (EC 5.4.99.9), encoded by SEEN554_09710.